One subsystem of S1SBMLmodel (MolecularBioinformatics/NAD-GSMM), a genome-scale metabolic model of Homo sapiens: 8 reactions and 6 genes.

1. ALASm Succinyl-CoA + Glycine --> 5-Aminolevulinate + CoA + CO2, EC 2.3.1.37
   Glycine + H + Succinyl-CoA => 5-Aminolevulinate + CO2 + CoA  (unknownCompartment2)
   Genes: ALAS1

2. 5AOPtm 5-Aminolevulinate transport out of mitochondrion
   5-Aminolevulinate [unknownCompartment2] <=> 5-Aminolevulinate [unknownCompartment1]
   Genes: unknown gene

3. HMBS 4 Porphobilinogen + H2O --> Hydroxymethylbilane + 4 Ammonia, EC 2.5.1.61
   H2O + 4 Porphobilinogen => Hydroxymethylbilane + 4 Ammonia  (unknownCompartment1)
   Genes: HMBS

4. UPPDC1 Uroporphyrinogen III --> Coproporphyrinogen III + 4 CO2, EC 4.1.1.37
   4 H + Uroporphyrinogen III => 4 CO2 + Coproporphyrinogen III  (unknownCompartment1)
   Genes: UROD

5. CPPPGO Coproporphyrinogen III + Oxygen --> Protoporphyrinogen IX + 2 CO2 + 2 H2O, EC 1.3.3.3
   Coproporphyrinogen III + 2 H + Oxygen => 2 CO2 + 2 H2O + Protoporphyrinogen IX  (unknownCompartment1)
   Genes: CPOX

6. PPPGOmB MitoCore Protoporphyrinogen IX + 3 Oxygen --> Protoporphyrin + 3 Hydrogen peroxide, EC 1.3.3.4
   3 Oxygen [unknownCompartment2] + 2 Protoporphyrinogen IX [unknownCompartment1] => 6 H2O [unknownCompartment2] + 2 Protoporphyrin [unknownCompartment2]
   Genes: PPOX

7. FCLTm Protoporphyrin + Fe2+ --> Heme + 2 H+, EC 4.99.1.1
   Fe2 + Protoporphyrin => 2 H + Heme  (unknownCompartment2)
   Genes: FECH

8. PHEMEtm Heme transport out of mitochondrion
   ATP [unknownCompartment2] + 1.64 Proton Motive Force [unknownCompartment1] + Heme [unknownCompartment2] => ADP [unknownCompartment2] + H [unknownCompartment2] + 1.64 Proton Motive Force [unknownCompartment2] + Heme [unknownCompartment1] + Orthophosphate [unknownCompartment2]
   Genes: unknown gene

Subsystem: Haem Synthesis